One subsystem of gapfilled_cpd00056_c0 (C-CoMP-STC/GEM-mit1002), a genome-scale metabolic model of an organism or community that the file does not name: 9 reactions and 6 genes.
The model file names no subsystems; reactions are grouped by the subsystem or pathway that their identifiers have in BiGG, VMH, KEGG or MetaCyc, so a group may be only a fragment of its pathway.

- D-Ribulose5-phosphate => Formate + H+ + 3-4-dihydroxy-2-butanone4-phosphate in the cytosol. D-ribulose 5-phosphate formate-lyase (L-3,4-dihydroxybutan-2-one 4-phosphate-forming) (EC 4.1.99.12), encoded by 2608.
- 4--1-D-Ribitylamino-5-aminouracil + 3-4-dihydroxy-2-butanone4-phosphate => 2 H2O + Phosphate + H+ + 6-7-Dimethyl-8--1-D-ribityllumazine in the cytosol. 5-amino-6-(D-ribitylamino)uracil butanedionetransferase (EC 2.5.1.78), encoded by 2607.
- H+ + 2 6-7-Dimethyl-8--1-D-ribityllumazine => Riboflavin + 4--1-D-Ribitylamino-5-aminouracil in the cytosol. 6,7-Dimethyl-8-(1-D-ribityl)lumazine:6,7-dimethyl-8-(1-D-ribityl)lumazine 2,3-butanediyltransferase (EC 2.5.1.9), encoded by 2609.
- ATP + Riboflavin => ADP + FMN + H+ in the cytosol. ATP:riboflavin 5'-phosphotransferase (EC 2.7.1.26), encoded by 2653.
- ATP + FMN => PPi + FAD in the cytosol. ATP:FMN adenylyltransferase (EC 2.7.7.2), encoded by 2653.
- 3 H2O + GTP => PPi + Formate + 3 H+ + 2,5-Diamino-6-(5'-phosphoribosylamino)-4-pyrimidineone in the cytosol. GTP 7,8-8,9-dihydrolase (diphosphate-forming) (EC 3.5.4.25), encoded by 138 or 2608.
- H2O + H+ + 2,5-Diamino-6-(5'-phosphoribosylamino)-4-pyrimidineone => NH3 + 5-Amino-6--5-phosphoribosylaminouracil in the cytosol. 2,5-Diamino-6-hydroxy-4-(5-phosphoribosylamino)-pyrimidine 2-aminohydrolase (EC 3.5.4.26), encoded by 2610.
- NADP + 5-Amino-6--5-phosphoribitylaminouracil <=> NADPH + H+ + 5-Amino-6--5-phosphoribosylaminouracil in the cytosol. 5-amino-6-(5-phosphoribitylamino)uracil:NADP+ 1'-oxidoreductase (EC 1.1.1.193), encoded by 2610.
- H2O + H+ + 2,5-diamino-6-ribitylamino-4(3H)-pyrimidinone 5'-phosphate => NH3 + 5-Amino-6--5-phosphoribitylaminouracil in the cytosol. 2,5-diamino-6-ribitylamino-4(3H)-pyrimidinone 5'-phosphate deaminase (EC 3.5.4.-), encoded by 2610.

Genes: 2608, 138, 2653, 2607, 2609, 2610

Subsystem: Riboflavin metabolism